Lactobacillus plantarum strain CAUH2 (Tjmoutinho/Lactobacillus), a genome-scale metabolic model of Lactiplantibacillus plantarum: subsystems with one or two reactions
The model file names no subsystems; reactions are grouped by the subsystem or pathway that their identifiers have in BiGG, VMH, KEGG or MetaCyc, so a group may be only a fragment of its pathway.

1. Isochorismate pyruvate-hydrolase, EC 3.3.2.1
   H2O + Isochorismate => Pyruvate + 2,3-Dihydroxy-2,3-dihydrobenzoate  (cytosol)
   Genes: 1590_._195_._peg_._1442
Subsystem: Biosynthesis of siderophore group nonribosomal peptides

1. trans-2-Methyl-5-isopropylhexa-2,5-dienal dehydrogenase, EC 1.2.1.-
   H2O + NAD + trans-2-Methyl-5-isopropylhexa-2,5-dienal <=> NADH + 2 H+ + trans-2-Methyl-5-isopropylhexa-2,5-dienoic acid  (cytosol)
   Genes: 1590_._195_._peg_._2218
2. cis-2-Methyl-5-isopropylhexa-2,5-dienal dehydrogenase, EC 1.2.1.-
   H2O + NAD + cis-2-Methyl-5-isopropylhexa-2,5-dienal <=> NADH + 2 H+ + cis-2-Methyl-5-isopropylhexa-2,5-dienoic acid  (cytosol)
   Genes: 1590_._195_._peg_._2218
Subsystem: Limonene and pinene degradation

1. S-ribosylhomocysteine lyase, EC 4.4.1.21
   S-Ribosylhomocysteine => Homocysteine + 4-5-dihydroxy-2-3-pentanedione  (cytosol)
   Genes: 1590_._195_._peg_._687
Subsystem: S-adenosyl-L-methionine cycle I

1. Guanosine aminohydrolase, EC 3.5.4.15
   H2O + H+ + Guanosine <=> NH3 + Xanthosine  (cytosol)
   Genes: 1590_._195_._peg_._2205
Subsystem: superpathway of purines degradation in plants

1. Spermidine:putrescine 4-aminobutyltransferase (propane-1,3-diamine-forming), EC 2.5.1.44, 2.5.1.45
   Putrescine + Spermidine <=> 1,3-Propanediamine + Homospermidine  (cytosol)
   Genes: 1590_._195_._peg_._2268
Subsystem: homospermidine biosynthesis

1. diphosphate phosphohydrolase, EC 3.6.1.1
   H2O + PPi => 2 Phosphate + H+  (cytosol)
   Genes: 1590_._195_._peg_._1599
Subsystem: (aminomethyl)phosphonate degradation

1. Putrescine:putrescine 4-aminobutyltransferase (ammonia-forming), EC 2.5.1.44
   2 Putrescine <=> NH3 + Homospermidine  (cytosol)
   Genes: 1590_._195_._peg_._2268
Subsystem: Tropane, piperidine and pyridine alkaloid biosynthesis

1. galactarate hydro-lyase (5-dehydro-4-deoxy-D-glucarate-forming), EC 4.2.1.42
   D-Mucic acid => H2O + 5-Dehydro-4-deoxy-D-glucarate  (cytosol)
   Genes: 1590_._195_._peg_._1062
2. rxn07493, EC 2.7.7.-, 2.7.7.69
   Phosphate + H+ + GDP-L-galactose <=> GDP + L-Galactose 1-phosphate  (cytosol)
   Genes: 1590_._195_._peg_._1630
Subsystem: Ascorbate and aldarate metabolism

1. 1D-myo-Inositol 1-phosphate phosphohydrolase, EC 3.1.3.25
   H2O + Inositol 1-phosphate => Phosphate + L-Inositol  (cytosol)
   Genes: 1590_._195_._peg_._1852
2. 1D-myo-Inositol 4-phosphate phosphohydrolase, EC 3.1.3.25
   H2O + Inositol 4-phosphate => Phosphate + L-Inositol  (cytosol)
   Genes: 1590_._195_._peg_._1852
Subsystem: Inositol phosphate metabolism

1. N-(D-1-carboxyethyl)-beta-alanine:NAD+ oxidoreductase (beta-alanine-forming), EC 1.5.1.26
   H2O + NAD + beta-Alanopine <=> NADH + Pyruvate + H+ + beta-Alanine  (cytosol)
   Genes: 1590_._195_._peg_._1626
Subsystem: pyruvate fermentation to opines

1. L-Citrulline N5-carbamoyldihydrolase, EC 3.5.1.20
   H2O + 2 H+ + Citrulline <=> CO2 + NH3 + Ornithine  (cytosol)
   Genes: 1590_._195_._peg_._2219 or 1590_._195_._peg_._2895 or 1590_._195_._peg_._3020 or 1590_._195_._peg_._56
Subsystem: L-proline biosynthesis II (from arginine)

1. UDP-N-acetyl-D-mannosamine:N-acetyl-beta-D-glucosaminyldiphosphoundecaprenol beta-1,4-N-acetylmannosaminyltransferase, EC 2.4.1.187
   UDP-N-acetyl-D-mannosamine + Undecaprenyl diphospho N-acetyl-glucosamine <=> UDP + N-Acetyl-beta-D-mannosaminyl-1,4-N-acetyl-D- glucosaminyldiphosphoundecaprenol  (cytosol)
   Genes: 1590_._195_._peg_._490
Subsystem: poly(ribitol phosphate) wall teichoic acid biosynthesis I (B. subtilis)

1. sucrose:sucrose 1'-beta-D-fructosyltransferase, EC 2.4.1.99
   2 Sucrose <=> D-Glucose + 1F-beta-D-Fructosylsucrose  (cytosol)
   Genes: 1590_._195_._peg_._2385 or 1590_._195_._peg_._491
Subsystem: fructan biosynthesis

1. glycerol transport in/out via diffusion reversible
   Glycerol [cytosol] <=> Glycerol [extracellular]
   Genes: 1590_._195_._peg_._1049 or 1590_._195_._peg_._147 or 1590_._195_._peg_._2947 or 1590_._195_._peg_._331 or 1590_._195_._peg_._92
Subsystem: glycerol degradation I

1. ATP:3'-dephospho-CoA 5-triphosphoribosyltransferase, EC 2.4.2.52, 2.7.8.25
   ATP + Dephospho-CoA <=> Adenine + 2'-(5''-triphosphoribosyl)-3'-dephospho-CoA  (cytosol)
   Genes: 1590_._195_._peg_._2061
Subsystem: citrate lyase activation

1. rxn03762, EC 2.5.1.66
   L-Arginine + Glyceraldehyde3-phosphate <=> Phosphate + H+ + L-N2-(2-Carboxyethyl)arginine  (cytosol)
   Genes: 1590_._195_._peg_._2049 or 1590_._195_._peg_._435
Subsystem: Clavulanic acid biosynthesis

1. acetyl-CoA:acetoacetyl-CoA C-acetyltransferase (thioester-hydrolysing, carboxymethyl-forming), EC 2.3.3.10, 4.1.3.5
   H2O + Acetyl-CoA + Acetoacetyl-CoA => CoA + H+ + HMG-CoA  (cytosol)
   Genes: 1590_._195_._peg_._1781
Subsystem: Synthesis and degradation of ketone bodies

1. Glutathione: 15-HPETE oxidoreductase, EC 1.11.1.9
   2 GSH + 15(S)-HPETE <=> H2O + Oxidized glutathione + 15(S)-HETE  (cytosol)
   Genes: 1590_._195_._peg_._193
2. Glutathione: 5-HPETE oxidoreductase, EC 1.11.1.9
   2 GSH + 5(S)-HPETE <=> H2O + Oxidized glutathione + 5-HETE  (cytosol)
   Genes: 1590_._195_._peg_._193
Subsystem: Arachidonic acid metabolism

1. rxn07261, EC 2.7.8.1
   CMP + 2 H+ + Plasmenylethanolamine <=> CDPethanolamine + 1-Alkenyl-2-acylglycerol  (cytosol)
   Genes: 1590_._195_._peg_._1899
2. CDPethanolamine:1-alkyl-2-acylglycerol ethanolaminephosphotransferase, EC 2.7.8.1
   CDPethanolamine + 1-Alkyl-2-acylglycerol <=> CMP + 2 H+ + 1-Alkyl-2-acylglycerophosphoethanolamine  (cytosol)
   Genes: 1590_._195_._peg_._1899
Subsystem: Ether lipid metabolism

1. ATP:lipoate adenylyltransferase, EC 2.7.7.63
   ATP + Lipoate <=> PPi + Lipoyl-AMP  (cytosol)
   Genes: 1590_._195_._peg_._2275 or 1590_._195_._peg_._2349
Subsystem: Lipoic acid metabolism

1. UDP galactose:undecaprenyl-phosphate galactose phosphotransferase, EC 2.7.8.6
   UDP-galactose + Undecaprenylphosphate <=> UMP + alpha-D-Galactosyl-diphosphoundecaprenol  (cytosol)
   Genes: 1590_._195_._peg_._1108 or 1590_._195_._peg_._1816
Subsystem: succinoglycan biosynthesis

1. rxn03921, EC 1.2.1.-
   H2O + NAD + 1-Hydroxy-2-naphthaldehyde <=> NADH + 2 H+ + 1-Hydroxy-2-naphthoate  (cytosol)
   Genes: 1590_._195_._peg_._2218
2. 2-formylbenzoate:NAD+ oxidoreductase, EC 1.2.1.78
   H2O + NAD + o-Formylbenzoic acid <=> NADH + 2 H+ + Phthalate  (cytosol)
   Genes: 1590_._195_._peg_._2218
Subsystem: Polycyclic aromatic hydrocarbon degradation

1. trans-3-Chloro-2-propene-1-ol:NAD+ oxidoreductase, EC 1.1.1.1
   NAD + trans-3-Chloro-2-propene-1-ol <=> NADH + H+ + 3-Chloroallyl aldehyde  (cytosol)
   Genes: 1590_._195_._peg_._1447 or 1590_._195_._peg_._2472 or 1590_._195_._peg_._2629 or 1590_._195_._peg_._291 or 1590_._195_._peg_._3143
2. cis-3-Chloro-2-propene-1-ol:NAD+ oxidoreductase, EC 1.1.1.1
   NAD + cis-3-Chloro-2-propene-1-ol <=> NADH + H+ + cis-3-Chloroallyl aldehyde  (cytosol)
   Genes: 1590_._195_._peg_._1447 or 1590_._195_._peg_._2472 or 1590_._195_._peg_._2629 or 1590_._195_._peg_._291 or 1590_._195_._peg_._3143
Subsystem: Chloroalkane and chloroalkene degradation

1. S-Adenosyl-L-methionine:5,7,4'-trihydroxyflavone 4'-O-methyltransferase, EC 2.1.1.75
   S-Adenosyl-L-methionine + Apigenin <=> S-Adenosyl-homocysteine + H+ + Acacetin  (cytosol)
   Genes: 1590_._195_._peg_._1479 or 1590_._195_._peg_._2735
Subsystem: Flavone and flavonol biosynthesis

1. (R)-Acetoin racemase, EC 5.1.2.4
   ACTN <=> (S)-Acetoin  (cytosol)
   Genes: 1590_._195_._peg_._1410
Subsystem: Butanoate metabolism

1. Farnesyl diphosphate:Isopentenyl diphosphate farnesyl cistransferase, EC 2.5.1.-
   Isopentenyldiphosphate + Farnesyldiphosphate => PPi + H+ + trans,trans,cis-Geranylgeranyl diphosphate  (cytosol)
   Genes: 1590_._195_._peg_._1767
Subsystem: rubber biosynthesis

1. nitrite:NADP+ oxidoreductase, EC 1.7.1.2, 1.7.1.3
   H2O + NADP + Nitrite <=> NADPH + H+ + Nitrate  (cytosol)
   Genes: 1590_._195_._peg_._2819
Subsystem: Nitrogen metabolism

1. dimethylallyl-diphosphate:leachianone-G 2''-dimethylallyltransferase, EC 2.5.1.71
   DMAPP + Leachianone G <=> PPi + H+ + Sophoraflavanone G  (cytosol)
   Genes: 1590_._195_._peg_._1371
Subsystem: sophoraflavanone G biosynthesis

1. galactitol-1-phosphate:NAD+ oxidoreductase, EC 1.1.1.251
   NAD + Galactitol 1-phosphate <=> NADH + L-Tagatose 6-phosphate  (cytosol)
   Genes: 1590_._195_._peg_._3029
Subsystem: galactitol degradation

1. Phosphoenolpyruvate:glycerone phosphotransferase, EC 2.7.1.121
   Phosphoenolpyruvate + Glycerone <=> Pyruvate + Glycerone-phosphate  (cytosol)
   Genes: 1590_._195_._peg_._146 or 1590_._195_._peg_._146 or 1590_._195_._peg_._145 or (1590_._195_._peg_._143 or 1590_._195_._peg_._144)
Subsystem: glycerol degradation V

1. primary_alcohol:NAD+ oxidoreductase, EC 1.1.1.1, 1.1.1.71
   NAD + 1-Alcohol <=> NADH + H+ + RCHO  (cytosol)
   Genes: 1590_._195_._peg_._1447 or 1590_._195_._peg_._2472 or 1590_._195_._peg_._2629 or 1590_._195_._peg_._291 or 1590_._195_._peg_._3143
2. Acetyl-CoA:acetyl-CoA C-acetyltransferase, EC 2.3.1.9
   2 Acetyl-CoA => CoA + Acetoacetyl-CoA  (cytosol)
Subsystem: Fatty Acid Degradation

1. rxn11040, EC 1.1.1.343, 1.1.1.44
   NAD + 6-Phospho-D-gluconate <=> NADH + CO2 + D-Ribulose5-phosphate  (cytosol)
   Genes: 1590_._195_._peg_._1126 or 1590_._195_._peg_._1338
Subsystem: heterolactic fermentation

1. F(1)-ATPase, EC 3.6.3.14, 7.1.2.2
   ADP [cytosol] + Phosphate [cytosol] + 4 H+ [extracellular] <=> H2O [cytosol] + ATP [cytosol] + 3 H+ [cytosol]
   Genes: 1590_._195_._peg_._2050 and 1590_._195_._peg_._2051 and 1590_._195_._peg_._2052 and 1590_._195_._peg_._2053
Subsystem: ATP biosynthesis

1. alanine racemase, EC 5.1.1.1
   L-Alanine <=> D-Alanine  (cytosol)
   Genes: 1590_._195_._peg_._446 or (1590_._195_._peg_._1323 or 1590_._195_._peg_._3177)
2. D-AlanineD-Alanine ligase (ADP-forming), EC 6.3.2.4
   ATP + 2 D-Alanine => ADP + Phosphate + H+ + Ala-Ala  (cytosol)
Subsystem: D-Alanine metabolism

1. (S)-malate hydro-lyase (fumarate-forming), EC 4.2.1.2
   L-Malate <=> H2O + Fumarate  (cytosol)
   Genes: 1590_._195_._peg_._994
Subsystem: Citrate cycle (TCA cycle)

1. CTP:3-deoxy-D-manno-octulosonate cytidylyltransferase, EC 2.7.7.38
   CTP + KDO => PPi + H+ + CMP-KDO  (cytosol)
   Genes: 1590_._195_._peg_._1766
Subsystem: Lipopolysaccharide biosynthesis

1. D-lactate dehydrogenase, EC 1.1.-.-, 1.1.2.4, 1.1.5.-
   D-Lactate + Ubiquinone-8 => Pyruvate + Ubiquinol-8  (cytosol)
   Genes: 1590_._195_._peg_._1773 or 1590_._195_._peg_._775
Subsystem: superpathway of methylglyoxal degradation

1. dihydronicotinamide adenine dinucleotide-coenzyme Q reductase, EC 1.6.5.2, 1.6.5.3, 1.6.5.9
   NADH + H+ + Ubiquinone-8 => NAD + Ubiquinol-8  (cytosol)
   Genes: 1590_._195_._peg_._274
Subsystem: aerobic respiration I (cytochrome c)

1. 2'-hydroxybiphenyl-2-sulfinate sulfohydrolase, EC 3.13.1.3
   H2O + 2'-Hydroxybiphenyl-2-sulfinate <=> Sulfite + 2-Biphenylol  (cytosol)
   Genes: 1590_._195_._peg_._150 or 1590_._195_._peg_._164 or 1590_._195_._peg_._167
Subsystem: dibenzothiophene desulfurization

1. 3-Ketolactose galactohydrolase, EC 3.2.1.23
   H2O + 3-Ketolactose <=> beta-D-Glucose + 3-Keto-beta-D-galactose  (cytosol)
   Genes: 1590_._195_._peg_._2973
Subsystem: lactose degradation II

1. violaxanthin-neoxanthin isomerase (epoxide-opening), EC 5.3.99.9
   Violaxanthin <=> Neoxanthin  (cytosol)
   Genes: 1590_._195_._peg_._2731 or 1590_._195_._peg_._520
2. violaxanthin-neoxanthin isomerase (epoxide-opening), EC 5.3.99.9
   9'-cis-Neoxanthin <=> 9-cis-Violaxanthin  (cytosol)
   Genes: 1590_._195_._peg_._2731 or 1590_._195_._peg_._520
Subsystem: Carotenoid biosynthesis

1. (Z)-phenylacetaldehyde-oxime hydro-lyase, EC 4.99.1.7
   (Z)-Phenylacetaldehyde oxime <=> H2O + Benzyl cyanide  (cytosol)
   Genes: 1590_._195_._peg_._446
Subsystem: Cyanoamino acid metabolism

1. geranylgeranyl-diphosphate:isopentenyl-diphosphate transtransferase, EC 2.5.1.81
   Isopentenyldiphosphate + Geranylgeranyl diphosphate => PPi + H+ + pendp  (cytosol)
   Genes: (1590_._195_._peg_._1012 or 1590_._195_._peg_._955) or 1590_._195_._peg_._956
Subsystem: ophiobolin F biosynthesis

1. Trichloroethanol:NAD+ oxidoreductase, EC 1.1.1.1
   NADH + H+ + Chloral hydrate <=> H2O + NAD + Trichloroethanol  (cytosol)
   Genes: 1590_._195_._peg_._1447 or 1590_._195_._peg_._2472 or 1590_._195_._peg_._2629 or 1590_._195_._peg_._291 or 1590_._195_._peg_._3143
Subsystem: Metabolism of xenobiotics by cytochrome P450

1. CMP-N-acetylneuraminate:alpha-N-acetylneuraminyl-2,3-beta-D-galactoside alpha-2,8-N-acetylneuraminyltransferase, EC 2.4.99.8
   CMP-N-acetylneuraminate + GM3 <=> CMP + H+ + GD3  (cytosol)
   Genes: 1590_._195_._peg_._1392
2. D-Galactosyl-N-acetyl-D-galactosaminyl-(N-acetylneuraminyl)-D- galactosyl-D-glucosylceramide galactohydrolase, EC 3.2.1.23
   H2O + GM1 <=> Galactose + GM2  (cytosol)
   Genes: 1590_._195_._peg_._2973
Subsystem: Glycosphingolipid biosynthesis - ganglio series

1. 4-Carboxymuconolactone carboxy-lyase, EC 4.1.1.44
   H+ + 4-Carboxymuconolactone => CO2 + 3-oxoadipate-enol-lactone  (cytosol)
   Genes: 1590_._195_._peg_._2454 or 1590_._195_._peg_._2704
2. 4-hydroxybenzoate,NADPH:oxygen oxidoreductase (1-hydroxylating, decarboxylating), EC 1.14.13.64
   H2O + NADP + CO2 + Quinol => NADPH + O2 + 2 H+ + 4-Hydroxybenzoate  (cytosol)
Subsystem: Benzoate degradation

1. S-methylmethionine homocysteine transmethylase, EC 2.1.1.10
   Homocysteine + S-Methyl-L-methionine <=> 2 L-Methionine + H+  (cytosol)
   Genes: 1590_._195_._peg_._1165
Subsystem: L-methionine salvage from L-homocysteine

1. 2-Isopentenyl-diphosphate:ATP delta2-isopentenyltransferase, EC 2.5.1.-, 2.5.1.112
   ATP + DMAPP <=> PPi + H+ + Isopentenyl-ATP  (cytosol)
   Genes: 1590_._195_._peg_._2841
2. 2-Isopentenyl-diphosphate:ADP delta2-isopentenyltransferase, EC 2.5.1.-, 2.5.1.112
   ADP + DMAPP <=> PPi + H+ + Isopentenyl-ADP  (cytosol)
   Genes: 1590_._195_._peg_._2841
Subsystem: Zeatin biosynthesis

1. rxn04658, EC 1.2.1.-
   NADPH + H+ + N2-Acetyl-L-aminoadipyl-delta-phosphate => NADP + Phosphate + N2-Acetyl-L-aminoadipate semialdehyde  (cytosol)
   Genes: 1590_._195_._peg_._2218
Subsystem: L-lysine biosynthesis V

1. (2E,6E)-farnesyl-diphosphate lyase [(3E,6E)-alpha-farnesene-forming], EC 4.2.3.46
   Farnesyldiphosphate <=> PPi + H+ + alpha-Farnesene  (cytosol)
   Genes: 1590_._195_._peg_._1754
Subsystem: Sesquiterpenoid and triterpenoid biosynthesis

1. 5-fluorouridine monophosphate:diphosphate phospho-alpha-D-ribosyl-transferase, EC 2.4.2.10
   PRPP + 5-FU <=> PPi + 5-Fluorouridine monophosphate  (cytosol)
   Genes: 1590_._195_._peg_._2340
2. 5'-deoxy-5-fluorocytidine aminohydrolase, EC 3.5.4.5
   H2O + H+ + 5'-Deoxy-5-fluorocytidine <=> NH3 + Doxifluridine  (cytosol)
   Genes: 1590_._195_._peg_._1389
Subsystem: Drug metabolism - other enzymes

1. AMID5, EC 3.5.1.4
   H2O + Acrylamide => NH3 + Acrylate  (cytosol)
   Genes: 1590_._195_._peg_._380
Subsystem: Styrene degradation

1. methyloxaloacetate carboxy-lyase (2-oxobutanoate-forming), EC 4.1.1.3
   CO2 + 2-Oxobutyrate <=> H+ + Methyloxaloacetate  (cytosol)
   Genes: 1590_._195_._peg_._1512
Subsystem: C5-Branched dibasic acid metabolism

1. 4-Hydroxyphenylpyruvate:oxygen oxidoreductase (decarboxylating), EC 1.2.3.13
   O2 + 2 p-hydroxyphenylpyruvate <=> 2 CO2 + 2 4-Hydroxyphenylacetate  (cytosol)
   Genes: 1590_._195_._peg_._2264 or 1590_._195_._peg_._3068 or 1590_._195_._peg_._3070 or 1590_._195_._peg_._755 or 1590_._195_._peg_._757
2. 3,4-Dihydroxyphenylethyleneglycol:NAD+ oxidoreductase, EC 1.1.1.1
   NAD + 3,4-Dihydroxyphenylethyleneglycol <=> NADH + H+ + 3,4-Dihydroxymandelaldehyde  (cytosol)
   Genes: 1590_._195_._peg_._1447 or 1590_._195_._peg_._2472 or 1590_._195_._peg_._2629 or 1590_._195_._peg_._291 or 1590_._195_._peg_._3143
Subsystem: Tyrosine metabolism

1. ATP:Sedoheptulose 7-phosphate 1-phosphotransferase, EC 2.7.1.11
   ATP + Sedoheptulose7-phosphate <=> ADP + H+ + Sedoheptulose 1,7-bisphosphate  (cytosol)
   Genes: 1590_._195_._peg_._1651 or (1590_._195_._peg_._1188 or 1590_._195_._peg_._915)
Subsystem: sedoheptulose bisphosphate bypass

1. D-glucose-6-phosphate:NADP+ 1-oxidoreductase, EC 1.1.1.363, 1.1.1.49
   NADP + D-glucose-6-phosphate <=> NADPH + H+ + 6-phospho-D-glucono-1-5-lactone  (cytosol)
   Genes: 1590_._195_._peg_._2306
Subsystem: pentose phosphate pathway (oxidative branch) I

1. D-Arabinonate hydro-lyase, EC 4.2.1.5
   D-Arabinonate <=> H2O + 2-Dehydro-3-deoxy-D-xylonate  (cytosol)
   Genes: 1590_._195_._peg_._121
Subsystem: superpathway of pentose and pentitol degradation

1. UDP-N-acetyl-D-glucosamine:undecaprenyl-phosphate N-acetyl-D-glucosamine phosphotransferase, EC 2.7.8.33
   UDP-N-acetylglucosamine + Undecaprenylphosphate => UMP + Undecaprenyl diphospho N-acetyl-glucosamine  (cytosol)
Subsystem: enterobacterial common antigen biosynthesis

1. (S)-3-methyl-2-oxopentanoate:NAD+ 2-oxidoreductase (CoA-methylbutanoylating), EC 1.2.1.-, 1.2.1.25
   NAD + CoA + 3MOP => NADH + CO2 + 2-Methylbutyryl-CoA  (cytosol)
Subsystem: L-isoleucine degradation I

1. 4-methyl-2-oxopentanoate:NAD+ oxidoreductase (CoA-mehtylpropanoylating), EC 1.2.1.25
   NAD + CoA + 4MOP => NADH + CO2 + Isovaleryl-CoA  (cytosol)
Subsystem: L-leucine degradation I

1. Squalene synthase, EC 2.5.1.21
   NADP + 2 PPi + H+ + Supraene => NADPH + 2 Farnesyldiphosphate  (cytosol)
Subsystem: superpathway of ergosterol biosynthesis I